A KEGG organism pathway
Organism: Corynebacterium pseudotuberculosis 258 (Prokaryotes > Bacteria > Actinomycetota > Corynebacterium)
Genes are placed on KEGG's reference pathway by orthology. The organism may not use every step.

[Reaction sequence 1]
(1) Pantothenate => D-4'-Phosphopantothenate. ATP + Pantothenate <=> ADP + D-4'-Phosphopantothenate (R03018, EC 2.7.1.33). Catalysed by type I pantothenate kinase: CP258_03805.
(2) D-4'-Phosphopantothenate => (R)-4'-Phosphopantothenoyl-L-cysteine. CTP + D-4'-Phosphopantothenate + L-Cysteine <=> CMP + Diphosphate + (R)-4'-Phosphopantothenoyl-L-cysteine (R04231, EC 6.3.2.5). Catalysed by phosphopantothenoylcysteine decarboxylase / phosphopantothenate---cysteine ligase: coaBC (CP258_05825).
(3) (R)-4'-Phosphopantothenoyl-L-cysteine => Pantetheine 4'-phosphate. (R)-4'-Phosphopantothenoyl-L-cysteine <=> Pantetheine 4'-phosphate + CO2 (R03269, EC 4.1.1.36). Catalysed by phosphopantothenoylcysteine decarboxylase / phosphopantothenate---cysteine ligase: coaBC.
(4) Pantetheine 4'-phosphate <=> Dephospho-CoA. ATP + Pantetheine 4'-phosphate <=> Diphosphate + Dephospho-CoA (R03035, EC 2.7.7.3). Catalysed by pantetheine-phosphate adenylyltransferase: coaD (CP258_04795).
(5) Dephospho-CoA => CoA. ATP + Dephospho-CoA <=> ADP + CoA (R00130, EC 2.7.1.24). Catalysed by dephospho-CoA kinase: CP258_04880.

[Reaction sequence 2 (genes listed for only part of it)]
(1) L-Valine <=> 3-Methyl-2-oxobutanoic acid. L-Valine + 2-Oxoglutarate <=> 3-Methyl-2-oxobutanoic acid + L-Glutamate (R01214, EC 2.6.1.42). Catalysed by branched-chain amino acid aminotransferase: CP258_07400.
(2) 3-Methyl-2-oxobutanoic acid => 2-Dehydropantoate. Reaction R01226. No gene is listed for this step.
(3) 2-Dehydropantoate <=> (R)-Pantoate. (R)-Pantoate + NADP+ <=> 2-Dehydropantoate + NADPH + H+ (R02472, EC 1.1.1.169). Catalysed by 2-dehydropantoate 2-reductase: CP258_03940.
(4) New starting compound: L-Aspartate => beta-Alanine. Reaction R00489. No gene is listed for this step.
(5) (R)-Pantoate + beta-Alanine => Pantothenate. ATP + (R)-Pantoate + beta-Alanine <=> AMP + Diphosphate + Pantothenate (R02473, EC 6.3.2.1). Catalysed by pantoate--beta-alanine ligase: CP258_09255.

[Further reactions]
  CoA + Apo-[acyl-carrier protein] => Acyl-carrier protein + Adenosine 3',5'-bisphosphate. CoA + Apo-[acyl-carrier protein] <=> Adenosine 3',5'-bisphosphate + Acyl-carrier protein (R01625, EC 2.7.8.7). Catalysed by holo-[acyl-carrier protein] synthase: CP258_08410; enterobactin synthetase component D / holo-[acyl-carrier protein] synthase: CP258_06605.
  Acyl-carrier protein => Pantetheine 4'-phosphate + Apo-[acyl-carrier protein]. Acyl-carrier protein + H2O <=> Pantetheine 4'-phosphate + Apo-[acyl-carrier protein] (R01623, EC 3.1.4.14). Catalysed by [acyl-carrier-protein] phosphodiesterase: CP258_06610.
  Pyruvate => (S)-2-Acetolactate. (S)-2-Acetolactate + CO2 <=> 2 Pyruvate (R00226, EC 2.2.1.6). Catalysed by acetolactate synthase I/II/III large subunit: CP258_04625; acetolactate synthase I/III small subunit: ilvN (CP258_04630).
  (S)-2-Acetolactate => (R)-2,3-Dihydroxy-3-methylbutanoate. (R)-2,3-Dihydroxy-3-methylbutanoate + NADP+ <=> (S)-2-Acetolactate + NADPH + H+ (R04439, EC 1.1.1.86). Catalysed by ketol-acid reductoisomerase: ilvC (CP258_04635).
  (R)-2,3-Dihydroxy-3-methylbutanoate => 3-Methyl-2-oxobutanoic acid. (R)-2,3-Dihydroxy-3-methylbutanoate <=> 3-Methyl-2-oxobutanoic acid + H2O (R04441, EC 4.2.1.9). Catalysed by dihydroxy-acid dehydratase: ilvD (CP258_04610).
  Pantetheine => Pantetheine 4'-phosphate. ATP + Pantetheine <=> ADP + Pantetheine 4'-phosphate (R02971, EC 2.7.1.33). Catalysed by type I pantothenate kinase: CP258_03805.
  N-((R)-Pantothenoyl)-L-cysteine => (R)-4'-Phosphopantothenoyl-L-cysteine. ATP + N-((R)-Pantothenoyl)-L-cysteine <=> ADP + (R)-4'-Phosphopantothenoyl-L-cysteine (R04391, EC 2.7.1.33). Catalysed by type I pantothenate kinase: CP258_03805.

[Other genes on the map]
  /: holo-[acyl-carrier protein] synthase [EC:6.3.2.14 2.7.8.7]

This pathway is Pantothenate and CoA biosynthesis - Corynebacterium pseudotuberculosis 258.
KEGG pathway coe00770
Class: Metabolism > Metabolism of cofactors and vitamins

[Modules complete in this genome]
  Valine/isoleucine biosynthesis, pyruvate => valine / 2-oxobutanoate => isoleucine (M00019)
  Coenzyme A biosynthesis, pantothenate => CoA (M00120)
